Valine, leucine and isoleucine degradation in an organism or community that the file does not name
Subsystem of CL_bin_2_pep (JianfengLiu1/Biohydrogen_GEMs_iMeta), a genome-scale metabolic model of an organism or community that the file does not name. It holds 3 reactions and 2 genes.
The model file names no subsystems; reactions are grouped by the subsystem or pathway that their identifiers have in BiGG, VMH, KEGG or MetaCyc, so a group may be only a fragment of its pathway.

1. 2 Methylprop 2 enoyl CoA  2 Methylbut 2 enoyl CoA (ECOAH9ir), EC 4.2.1.17
   Trans-2-Methylbut-2-enoyl-CoA + H2O → (S)-3-Hydroxy-2-methylbutyryl-CoA  (cytosol)
   Genes: CL_bin_2_GM000455

2. 3 hydroxyacyl CoA dehydrogenase  2 Methylacetoacetyl CoA (HACD9), EC 1.1.1.178, 1.1.1.35
   (S)-3-Hydroxy-2-methylbutyryl-CoA + NAD+ ⇌ 2-Methyl-3-acetoacetyl-CoA + H+ + NADH  (cytosol)
   Genes: CL_bin_2_GM001663

3. 2-Methylacetyl-CoA thiolase (MACCOAT), EC 2.3.1.16, 2.3.1.9
   2-Methyl-3-acetoacetyl-CoA + CoA → Acetyl-CoA + Propanoyl-CoA  (cytosol)